Pathway: Biosynthesis of nucleotide sugars - Rubrivivax gelatinosus
KEGG pathway rge01250
Organism: Rubrivivax gelatinosus (Prokaryotes > Bacteria > Betaproteobacteria > Rubrivivax)
The steps and any description are KEGG's general ones. This genome's genes are matched to them by orthology.
Class: Pathway map

[UDP-MurNAc biosynthesis, Fru-6P => UDP-MurNAc (module M00995, complete in this genome)]
1. D-Fructose 6-phosphate => D-Glucosamine 6-phosphate. L-Glutamine + D-Fructose 6-phosphate <=> L-Glutamate + D-Glucosamine 6-phosphate (R00768, EC 2.6.1.16). Catalysed by glutamine---fructose-6-phosphate transaminase (isomerizing): glmS (RGE_05180).
2. D-Glucosamine 6-phosphate => alpha-D-Glucosamine 1-phosphate. alpha-D-Glucosamine 1-phosphate <=> D-Glucosamine 6-phosphate (R02060, EC 5.4.2.10). Catalysed by phosphoglucosamine mutase: glmM (RGE_33210).
3. alpha-D-Glucosamine 1-phosphate => N-Acetyl-alpha-D-glucosamine 1-phosphate. Acetyl-CoA + alpha-D-Glucosamine 1-phosphate <=> CoA + N-Acetyl-alpha-D-glucosamine 1-phosphate (R05332, EC 2.3.1.157). Catalysed by bifunctional UDP-N-acetylglucosamine pyrophosphorylase / glucosamine-1-phosphate N-acetyltransferase: glmU (RGE_04800).
4. N-Acetyl-alpha-D-glucosamine 1-phosphate => UDP-N-acetyl-alpha-D-glucosamine. UTP + N-Acetyl-alpha-D-glucosamine 1-phosphate <=> Diphosphate + UDP-N-acetyl-alpha-D-glucosamine (R00416, EC 2.7.7.23). Catalysed by bifunctional UDP-N-acetylglucosamine pyrophosphorylase / glucosamine-1-phosphate N-acetyltransferase: glmU.
5. UDP-N-acetyl-alpha-D-glucosamine => UDP-N-acetyl-3-(1-carboxyvinyl)-D-glucosamine. Phosphoenolpyruvate + UDP-N-acetyl-alpha-D-glucosamine <=> UDP-N-acetyl-3-(1-carboxyvinyl)-D-glucosamine + Orthophosphate (R00660, EC 2.5.1.7). Catalysed by UDP-N-acetylglucosamine 1-carboxyvinyltransferase: murA (RGE_08570).
6. UDP-N-acetyl-3-(1-carboxyvinyl)-D-glucosamine => UDP-N-acetylmuramate. UDP-N-acetylmuramate + NAD+ <=> UDP-N-acetyl-3-(1-carboxyvinyl)-D-glucosamine + NADH + H+ (R03191, EC 1.3.1.98). Catalysed by UDP-N-acetylmuramate dehydrogenase: murB (RGE_14110). Alternatively: UDP-N-acetylmuramate + NADP+ <=> UDP-N-acetyl-3-(1-carboxyvinyl)-D-glucosamine + NADPH + H+ (R03192, EC 1.3.1.98). Catalysed by UDP-N-acetylmuramate dehydrogenase: murB.

[GDP-D-Rha4N biosynthesis, Fru-6P => GDP-D-Rha4N (module M01006, complete in this genome)]
1. D-Fructose 6-phosphate <=> D-Mannose 6-phosphate. D-Mannose 6-phosphate <=> D-Fructose 6-phosphate (R00772, EC 5.3.1.8). Catalysed by mannose-1-phosphate guanylyltransferase / mannose-6-phosphate isomerase: RGE_10860, RGE_41450.
2. D-Mannose 6-phosphate <=> D-Mannose 1-phosphate (R01818, EC 5.4.2.8). Catalysed by phosphomannomutase: algC (RGE_35090).
3. D-Mannose 1-phosphate => GDP-mannose. GTP + D-Mannose 1-phosphate <=> Diphosphate + GDP-mannose (R00885, EC 2.7.7.13). Catalysed by mannose-1-phosphate guanylyltransferase / mannose-6-phosphate isomerase: RGE_10860, RGE_41450.
4. GDP-mannose => GDP-4-dehydro-6-deoxy-D-mannose. GDP-mannose <=> GDP-4-dehydro-6-deoxy-D-mannose + H2O (R00888, EC 4.2.1.47). Catalysed by GDPmannose 4,6-dehydratase: gmd (RGE_41260), gmd (RGE_41600).
5. GDP-4-dehydro-6-deoxy-D-mannose => GDP-4-amino-4,6-dideoxy-alpha-D-mannose. GDP-4-amino-4,6-dideoxy-alpha-D-mannose + 2-Oxoglutarate <=> GDP-4-dehydro-6-deoxy-D-mannose + L-Glutamate (R10460, EC 2.6.1.102). Catalysed by perosamine synthetase: per (RGE_41280).

[CMP-KDO biosynthesis, ribulose-5P => CMP-KDO (module M00063, complete in this genome)]
1. D-Ribulose 5-phosphate => D-Arabinose 5-phosphate. D-Arabinose 5-phosphate <=> D-Ribulose 5-phosphate (R01530, EC 5.3.1.13). Catalysed by arabinose-5-phosphate isomerase: RGE_46980.
2. D-Arabinose 5-phosphate => 3-Deoxy-D-manno-octulosonate 8-phosphate. 3-Deoxy-D-manno-octulosonate 8-phosphate + Orthophosphate <=> Phosphoenolpyruvate + D-Arabinose 5-phosphate + H2O (R03254, EC 2.5.1.55). Catalysed by 2-dehydro-3-deoxyphosphooctonate aldolase (KDO 8-P synthase): kdsA (RGE_15010).
3. 3-Deoxy-D-manno-octulosonate 8-phosphate => 3-Deoxy-D-manno-octulosonate. 3-Deoxy-D-manno-octulosonate 8-phosphate + H2O <=> 3-Deoxy-D-manno-octulosonate + Orthophosphate (R03350, EC 3.1.3.45). Catalysed by 3-deoxy-D-manno-octulosonate 8-phosphate phosphatase (KDO 8-P phosphatase): kdsC (RGE_46970).
4. 3-Deoxy-D-manno-octulosonate => CMP-3-deoxy-D-manno-octulosonate. CTP + 3-Deoxy-D-manno-octulosonate <=> Diphosphate + CMP-3-deoxy-D-manno-octulosonate (R03351, EC 2.7.7.38). Catalysed by 3-deoxy-manno-octulosonate cytidylyltransferase (CMP-KDO synthetase): kdsB (RGE_32020).

[dTDP-L-Rha biosynthesis, Glc-1P => dTDP-L-Rha (module M00793, complete in this genome)]
1. D-Glucose 1-phosphate => dTDP-glucose. dTTP + D-Glucose 1-phosphate <=> Diphosphate + dTDP-glucose (R02328, EC 2.7.7.24). Catalysed by glucose-1-phosphate thymidylyltransferase: rmlA (RGE_41420).
2. dTDP-glucose => dTDP-4-oxo-6-deoxy-D-glucose. dTDP-glucose <=> dTDP-4-oxo-6-deoxy-D-glucose + H2O (R06513, EC 4.2.1.46). Catalysed by dTDP-glucose 4,6-dehydratase: rlmB (RGE_41440).
3. dTDP-4-oxo-6-deoxy-D-glucose <=> dTDP-4-dehydro-beta-L-rhamnose (R06514, EC 5.1.3.13). Catalysed by dTDP-4-dehydrorhamnose 3,5-epimerase: rmlC (RGE_41410).
4. dTDP-4-dehydro-beta-L-rhamnose => dTDP-L-rhamnose. dTDP-L-rhamnose + NADP+ <=> dTDP-4-dehydro-beta-L-rhamnose + NADPH + H+ (R02777, EC 1.1.1.133). Catalysed by dTDP-4-dehydrorhamnose reductase: rmlD (RGE_41430).

[UDP-Glc biosynthesis, Glc => UDP-Glc (module M00549, complete in this genome)]
1. alpha-D-Glucose => alpha-D-Glucose 6-phosphate. ATP + alpha-D-Glucose <=> ADP + alpha-D-Glucose 6-phosphate (R01786, EC 2.7.1.2). Catalysed by glucokinase: RGE_02550, glk (RGE_02560).
2. alpha-D-Glucose 6-phosphate => D-Glucose 1-phosphate. D-Glucose 1-phosphate <=> alpha-D-Glucose 6-phosphate (R00959, EC 5.4.2.2). Catalysed by phosphoglucomutase: pgm (RGE_22370).
3. D-Glucose 1-phosphate => UDP-glucose. UTP + D-Glucose 1-phosphate <=> Diphosphate + UDP-glucose (R00289, EC 2.7.7.9). Catalysed by UTP--glucose-1-phosphate uridylyltransferase: galU (RGE_33980).

[UDP-GlcA/GalA biosynthesis, UDP-Glc => UDP-GlcA => UDP-GalA (module M00999, complete in this genome)]
1. UDP-glucose => UDP-glucuronate. UDP-glucose + H2O + 2 NAD+ <=> UDP-glucuronate + 2 NADH + 2 H+ (R00286, EC 1.1.1.22). Catalysed by UDPglucose 6-dehydrogenase: ugd (RGE_10850).
2. UDP-glucuronate <=> UDP-D-galacturonate (R01385, EC 5.1.3.6). Catalysed by UDP-glucuronate 4-epimerase: RGE_03970.

[UDP-Galf biosynthesis, UDP-Glc => UDP-Galf (module M01004, complete in this genome)]
1. UDP-glucose <=> UDP-alpha-D-galactose (R00291, EC 5.1.3.2). Catalysed by UDP-glucose 4-epimerase: galE (RGE_10870).
2. UDP-alpha-D-galactose <=> UDP-alpha-D-galactofuranose (R00505, EC 5.4.99.9). Catalysed by UDP-galactopyranose mutase: glf (RGE_17020).

[ADP-LDmanHep biosynthesis, sedoheptulose-7P => ADP-LDmanHep (module M00064, partly present)]
1. Sedoheptulose 7-phosphate <=> D-glycero-beta-D-manno-Heptose 7-phosphate (R05645, EC 5.3.1.28). Catalysed by D-sedoheptulose 7-phosphate isomerase: gmhA (RGE_00740), gmhA (RGE_13720).
2. D-glycero-beta-D-manno-Heptose 7-phosphate => D-glycero-beta-D-manno-Heptose 1,7-bisphosphate. ATP + D-glycero-beta-D-manno-Heptose 7-phosphate <=> ADP + D-glycero-beta-D-manno-Heptose 1,7-bisphosphate (R05646, EC 2.7.1.167). Catalysed by D-glycero-beta-D-manno-heptose-7-phosphate kinase: rfaE (RGE_13730).
3. D-glycero-beta-D-manno-Heptose 1,7-bisphosphate => D-glycero-beta-D-manno-Heptose 1-phosphate. D-glycero-beta-D-manno-Heptose 1,7-bisphosphate + H2O <=> D-glycero-beta-D-manno-Heptose 1-phosphate + Orthophosphate (R05647, EC 3.1.3.82). Catalysed by D-glycero-D-manno-heptose 1,7-bisphosphate phosphatase: gmhB (RGE_13750), RGE_24880, gmhB (RGE_43650).
4. D-glycero-beta-D-manno-Heptose 1-phosphate => ADP-D-glycero-beta-D-manno-heptose. ATP + D-glycero-beta-D-manno-Heptose 1-phosphate <=> Diphosphate + ADP-D-glycero-beta-D-manno-heptose (R05644, EC 2.7.7.70). Catalysed by D-glycero-beta-D-manno-heptose 1-phosphate adenylyltransferase: RGE_13740.
5. ADP-D-glycero-beta-D-manno-heptose => ADP-L-glycero-beta-D-manno-heptose. Reaction R05176. No gene is listed for this step.

[UDP-ManNAc3NAcA biosynthesis, UDP-GlcNAc => UDP-ManNAc3NAcA (module M01035, partly present)]
1. UDP-N-acetyl-alpha-D-glucosamine => UDP-N-acetyl-2-amino-2-deoxy-D-glucuronate. UDP-N-acetyl-alpha-D-glucosamine + 2 NAD+ + H2O <=> UDP-N-acetyl-2-amino-2-deoxy-D-glucuronate + 2 NADH + 2 H+ (R00421, EC 1.1.1.136). Catalysed by UDP-N-acetyl-D-glucosamine/UDP-N-acetyl-D-galactosamine dehydrogenase: wecC (RGE_04180).
2. UDP-N-acetyl-2-amino-2-deoxy-D-glucuronate => UDP-2-acetamido-2-deoxy-alpha-D-ribo-hex-3-uluronate. UDP-N-acetyl-2-amino-2-deoxy-D-glucuronate + NAD+ <=> UDP-2-acetamido-2-deoxy-alpha-D-ribo-hex-3-uluronate + NADH + H+ (R10140, EC 1.1.1.335). Catalysed by UDP-N-acetyl-2-amino-2-deoxyglucuronate dehydrogenase: bplA (RGE_41570).
3. UDP-2-acetamido-2-deoxy-alpha-D-ribo-hex-3-uluronate => UDP-2-acetamido-3-amino-2,3-dideoxy-alpha-D-glucuronate. UDP-2-acetamido-2-deoxy-alpha-D-ribo-hex-3-uluronate + L-Glutamate <=> UDP-2-acetamido-3-amino-2,3-dideoxy-alpha-D-glucuronate + 2-Oxoglutarate (R10141, EC 2.6.1.98). Catalysed by UDP-2-acetamido-2-deoxy-ribo-hexuluronate aminotransferase: RGE_41550.
4. UDP-2-acetamido-3-amino-2,3-dideoxy-alpha-D-glucuronate => UDP-2,3-diacetamido-2,3-dideoxy-alpha-D-glucuronate. Acetyl-CoA + UDP-2-acetamido-3-amino-2,3-dideoxy-alpha-D-glucuronate <=> CoA + UDP-2,3-diacetamido-2,3-dideoxy-alpha-D-glucuronate (R10100, EC 2.3.1.201). Catalysed by UDP-2-acetamido-3-amino-2,3-dideoxy-glucuronate N-acetyltransferase: wbpD (RGE_41560).
5. UDP-2,3-diacetamido-2,3-dideoxy-alpha-D-glucuronate => UDP-2,3-diacetamido-2,3-dideoxy-alpha-D-mannuronate. Reaction R09600. No gene is listed for this step.

[UDP-MurNAc biosynthesis, anhMurNAc => UDP-MurNAc (module M00996, partly present)]
1. 1,6-Anhydro-N-acetyl-beta-muramate => N-Acetylmuramic acid 6-phosphate. ATP + 1,6-Anhydro-N-acetyl-beta-muramate + H2O <=> ADP + N-Acetylmuramic acid 6-phosphate (R12755, EC 2.7.1.170). Catalysed by anhydro-N-acetylmuramic acid kinase: anmK (RGE_07610).
2. N-Acetylmuramic acid 6-phosphate => N-Acetylmuramate. N-Acetylmuramic acid 6-phosphate + H2O <=> N-Acetylmuramate + Orthophosphate (R11785, EC 3.1.3.105). Catalysed by N-acetyl-D-muramate 6-phosphate phosphatase: gph (RGE_13950).
3. N-Acetylmuramate => N-Acetylmuramic acid alpha-1-phosphate. Reaction R11024. No gene is listed for this step.
4. N-Acetylmuramic acid alpha-1-phosphate => UDP-N-acetylmuramate. N-Acetylmuramic acid alpha-1-phosphate + UTP <=> UDP-N-acetylmuramate + Diphosphate (R11025, EC 2.7.7.99). Catalysed by N-acetyl-alpha-D-muramate 1-phosphate uridylyltransferase: RGE_44780.

[GDP-DDmanHep biosynthesis, sedoheptulose-7P => GDP-DDmanHep (module M01028, partly present)]
1. Sedoheptulose 7-phosphate <=> D-glycero-alpha-D-manno-Heptose 7-phosphate (R09769, EC 5.3.1.28). Catalysed by D-sedoheptulose 7-phosphate isomerase: gmhA.
2. D-glycero-alpha-D-manno-Heptose 7-phosphate => D-glycero-alpha-D-manno-Heptose 1,7-bisphosphate. Reaction R09770. No gene is listed for this step.
3. D-glycero-alpha-D-manno-Heptose 1,7-bisphosphate => D-glycero-alpha-D-manno-Heptose 1-phosphate. D-glycero-alpha-D-manno-Heptose 1,7-bisphosphate + H2O <=> D-glycero-alpha-D-manno-Heptose 1-phosphate + Orthophosphate (R09771, EC 3.1.3.83). Catalysed by D-glycero-D-manno-heptose 1,7-bisphosphate phosphatase: gmhB, RGE_24880.
4. D-glycero-alpha-D-manno-Heptose 1-phosphate => GDP-D-glycero-alpha-D-manno-heptose. Reaction R09772. No gene is listed for this step.

[Further reactions]
  CDP-4-dehydro-6-deoxy-D-glucose => CDP-4-dehydro-3,6-dideoxy-D-glucose. CDP-4-dehydro-3,6-dideoxy-D-glucose + NAD+ + H2O <=> CDP-4-dehydro-6-deoxy-D-glucose + NADH + H+ (R03391, EC 1.17.1.1). Catalysed by CDP-4-dehydro-6-deoxyglucose reductase, E3: RGE_34040.
  CDP-4-dehydro-6-deoxy-D-glucose => CDP-4-dehydro-3,6-dideoxy-D-glucose. CDP-4-dehydro-3,6-dideoxy-D-glucose + NADP+ + H2O <=> CDP-4-dehydro-6-deoxy-D-glucose + NADPH + H+ (R03392, EC 1.17.1.1). Catalysed by CDP-4-dehydro-6-deoxyglucose reductase, E3: RGE_34040.
  UDP-N-acetyl-D-galactosamine => UDP-N-acetyl-D-galactosaminuronic acid. UDP-N-acetyl-D-galactosamine + 2 NAD+ + H2O <=> UDP-N-acetyl-D-galactosaminuronic acid + 2 NADH + 2 H+ (R06894, EC 1.1.1.-). Catalysed by UDP-N-acetyl-D-glucosamine/UDP-N-acetyl-D-galactosamine dehydrogenase: wecC.
  UDP-glucuronate => UDP-D-xylose. UDP-glucuronate <=> UDP-D-xylose + CO2 (R01384, EC 4.1.1.35). Catalysed by UDP-glucuronate decarboxylase: RGE_24780.
  GDP-4-dehydro-6-deoxy-D-mannose => GDP-L-fucose. GDP-L-fucose + NADP+ <=> GDP-4-dehydro-6-deoxy-D-mannose + NADPH + H+ (R05692, EC 1.1.1.271). Catalysed by GDP-L-fucose synthase: fcl (RGE_41610).
  UDP-N-acetyl-alpha-D-glucosamine <=> UDP-N-acetyl-D-mannosamine (R00420, EC 5.1.3.14). Catalysed by UDP-N-acetylglucosamine 2-epimerase (non-hydrolysing): wecB (RGE_04130).
  D-Glucose 1-phosphate => ADP-glucose. ATP + D-Glucose 1-phosphate <=> Diphosphate + ADP-glucose (R00948, EC 2.7.7.27). Catalysed by glucose-1-phosphate adenylyltransferase: glgC (RGE_29070).
  alpha-D-Glucose 6-phosphate <=> D-Fructose 6-phosphate (R13199, EC 5.3.1.9). Catalysed by glucose-6-phosphate isomerase: pgi (RGE_08410).
  UDP-L-arabinose <=> UDP-L-arabinofuranose (R09009, EC 5.4.99.9). Catalysed by UDP-galactopyranose mutase: glf.
  D-Fructose => D-Fructose 6-phosphate. ATP + D-Fructose <=> ADP + D-Fructose 6-phosphate (R00760, EC 2.7.1.4). Catalysed by fructokinase: mtlZ (RGE_41200).

[Modules complete in this genome]
  CMP-KDO biosynthesis, ribulose-5P => CMP-KDO (M00063)
  UDP-Glc biosynthesis, Glc => UDP-Glc (M00549)
  dTDP-L-Rha biosynthesis, Glc-1P => dTDP-L-Rha (M00793)
  UDP-GlcNAc biosynthesis, prokaryotes, Fru-6P => UDP-GlcNAc (M00909)
  UDP-MurNAc biosynthesis, Fru-6P => UDP-MurNAc (M00995)
  GDP-L-Fuc biosynthesis, GDP-Man => GDP-L-Fuc (M01016)
  UDP-GlcA/GalA biosynthesis, UDP-Glc => UDP-GlcA => UDP-GalA (M00999)
  GDP-D-Rha4N biosynthesis, Fru-6P => GDP-D-Rha4N (M01006)
  UDP-Galf biosynthesis, UDP-Glc => UDP-Galf (M01004)
  GDP-Man biosynthesis, Fru-6P => GDP-Man (M01000)
